One subsystem of Path2Models BMID000000141376, a genome-scale metabolic model of Phenylobacterium zucineum (strain HLK1): 4 reactions and 6 genes.
The model assigns no subsystems; reactions are grouped by the KEGG pathway of their KEGG reaction, so a group may be only a fragment of its pathway. Arrows are two-way because the pipeline did not curate directions.

reaction | equation | compartment | EC | gene rule | PMID
dienelactone hydrolase | H2O + 3-Chloro-2-methyldienelactone <=> H(+) + 3-chloro-2-methyl-maleylacetate | intracellular | 3.1.1.45 | PHZ_c0272 or PHZ_c2866 or PHZ_c2867 or PHZ_c3529 | -
dienelactone hydrolase | H2O + 2-chloro-5-methyl-dienelactone <=> H(+) + 2-chloro-5-methyl-maleylacetate | intracellular | 3.1.1.-, 3.1.1.45 | PHZ_c0272 or PHZ_c2866 or PHZ_c2867 or PHZ_c3529 | -
Toluene,NADPH:oxogen oxidoreductase (3-hydroxylating) | H2O + 3-phenylphenol + NADP(+) <=> H(+) + dioxygen + NADPH + toluene | intracellular | 1.14.13.- | PHZ_c3089 | -
toluene,NADH:oxygen oxidoreductase (1,2-hydroxylating) | H(+) + NADH(2-) + dioxygen + toluene <=> toluene-cis-1,2-dihydrodiol + NAD(+) | intracellular | 1.14.12.11 | PHZ_c0214 | -

Genes: PHZ_c0214, PHZ_c0272, PHZ_c2866, PHZ_c2867, PHZ_c3529, PHZ_c3089

Subsystem: Toluene degradation